One subsystem of starting_model (opencobra/cobratoolbox), a genome-scale metabolic model of Homo sapiens: 30 reactions and 28 genes.

reaction | equation | compartment | EC | gene rule | PMID
Isoleucine transaminase | 2-Oxoglutarate + L-isoleucine <=> L-glutamate(1-) + (S)-3-Methyl-2-oxopentanoate | cytosol | 2.6.1.42 | BCAT1 | -
Leucine transaminase | 2-Oxoglutarate + L-leucine <=> L-glutamate(1-) + 4-Methyl-2-oxopentanoate | cytosol | 2.6.1.42, 2.6.1.6, 2.6.1.67 | BCAT1 | -
Valine transaminase | 2-Oxoglutarate + L-valine <=> L-glutamate(1-) + 3-Methyl-2-oxobutanoate | cytosol | 2.6.1.42, 2.6.1.6 | BCAT1 | -
Methylmalonyl-CoA decarboxylase | proton + (S)-methylmalonyl-CoA(5-) => CO2 + Propanoyl-CoA | cytosol | 4.1.1.41, 4.1.1.9 | MLYCD | -
Methylmalonyl-CoA decarboxylase, peroxisomal | proton + (S)-methylmalonyl-CoA(5-) => CO2 + Propanoyl-CoA | peroxisome | 4.1.1.41, 4.1.1.9 | MLYCD | -
L-3-aminoisobutyrate transaminase, mitochondrial | L-glutamate(1-) + 2-methyl-3-oxopropanoate <=> 2-Oxoglutarate + (S)-3-aminoisobutyric acid | mitochondrion | 2.6.1.40 | (ABAT) or (ABAT) | -
Isoleucine transaminase  mitochondrial | 2-Oxoglutarate + L-isoleucine <=> L-glutamate(1-) + (S)-3-Methyl-2-oxopentanoate | mitochondrion | 2.6.1.42 | BCAT2 | -
2-oxoisovalerate dehydrogenase (acylating; 3-methyl-2-oxopentanoate), mitochondrial | Coenzyme A + Nicotinamide adenine dinucleotide + (S)-3-Methyl-2-oxopentanoate => Nicotinamide adenine dinucleotide - reduced + CO2 + 2-Methylbutanoyl-CoA | mitochondrion | 1.2.1, 1.2.1.25 | (DBT) and (BCKDHB and BCKDHA) and (DLD) or (DBT) and (DLD) and (BCKDHB and BCKDHA) | -
2-methylacyl-coa dehydrogenase, trans-2-Methylbut-2-enoyl-CoA forming | Flavin adenine dinucleotide oxidized + 2-Methylbutanoyl-CoA => Flavin adenine dinucleotide reduced + 2-methylcrotonoyl-CoA(4-) | mitochondrion | 1.3.99.3 | (ACADSB) or (ACADM) | -
Enoyl-coa hydratase, 3-Hydroxy-2-methylbutyryl-CoA forming | H2O + 2-methylcrotonoyl-CoA(4-) <=> (2S,3S)-3-hydroxy-2-methylbutanoyl-CoA(4-) | mitochondrion | 4.2.1.17 | (ECHS1) or (HADHA) and (HADHB) | -
(2S,3S)-3-hydroxy-2-methylbutanoyl-CoA:NAD+ oxidoreductase | Nicotinamide adenine dinucleotide + (2S,3S)-3-hydroxy-2-methylbutanoyl-CoA(4-) <=> proton + Nicotinamide adenine dinucleotide - reduced + 2-methylacetoacetyl-CoA(4-) | mitochondrion | 1.1.1.178, 1.1.1.35 | HSD17B10 | -
Acetyl-CoA C-acyltransferase | Coenzyme A + 2-methylacetoacetyl-CoA(4-) <=> Acetyl-CoA + Propanoyl-CoA | mitochondrion | 2.3.1.16, 2.3.1.9 | ACAT1 | -
Propionyl-CoA carboxylase, mitochondrial | Propanoyl-CoA + ATP(4-) + Bicarbonate => proton + ADP + hydrogenphosphate + (S)-methylmalonyl-CoA(5-) | mitochondrion | 6.4.1.3 | PCCB and PCCA | -
Methylmalonyl-CoA decarboxylase, mitochondrial | proton + (S)-methylmalonyl-CoA(5-) => CO2 + Propanoyl-CoA | mitochondrion | 4.1.1.41, 4.1.1.9 | MLYCD | -
Methylmalonyl-CoA epimerase/racemase | (R)-methylmalonyl-CoA(5-) <=> (S)-methylmalonyl-CoA(5-) | mitochondrion | 5.1.99.1 | MCEE | -
Leucine transaminase  mitochondrial | 2-Oxoglutarate + L-leucine <=> L-glutamate(1-) + 4-Methyl-2-oxopentanoate | mitochondrion | 2.6.1.42, 2.6.1.6, 2.6.1.67 | BCAT2 | -
2-oxoisovalerate dehydrogenase (acylating; 4-methyl-2-oxopentaoate), mitochondrial | Coenzyme A + Nicotinamide adenine dinucleotide + 4-Methyl-2-oxopentanoate => Nicotinamide adenine dinucleotide - reduced + CO2 + Isovaleryl-CoA | mitochondrion | 1.2.1, 1.2.1.25 | (DBT) and (BCKDHB and BCKDHA) and (DLD) or (DBT) and (DLD) and (BCKDHB and BCKDHA) | -
Isovaleryl-coa dehydrogenase | Flavin adenine dinucleotide oxidized + Isovaleryl-CoA => Flavin adenine dinucleotide reduced + 3-methylbut-2-enoyl-CoA(4-) | mitochondrion | 1.3.8.4, 1.3.8.7, 1.3.99.10 | IVD | -
Methylcrotonoyl-CoA carboxylase, mitochondrial | ATP(4-) + Bicarbonate + 3-methylbut-2-enoyl-CoA(4-) <=> proton + ADP + hydrogenphosphate + trans-3-methylglutaconyl-CoA(5-) | mitochondrion | 6.4.1.4 | MCCC1 and MCCC2 | -
Methylglutaconyl-coa hydratase | H2O + trans-3-methylglutaconyl-CoA(5-) <=> Hydroxymethylglutaryl-CoA | mitochondrion | 4.2.1.18 | AUH | -
VALTAm | 2-Oxoglutarate + L-valine <=> L-glutamate(1-) + 3-Methyl-2-oxobutanoate | mitochondrion | - | BCAT2 | -
2-oxoisovalerate dehydrogenase (acylating; 3-methyl-2-oxobutanoate), mitochondrial | Coenzyme A + Nicotinamide adenine dinucleotide + 3-Methyl-2-oxobutanoate => Nicotinamide adenine dinucleotide - reduced + CO2 + Isobutyryl-CoA | mitochondrion | 1.2.1.25 | (DBT) and (BCKDHB and BCKDHA) and (DLD) or (DBT) and (DLD) and (BCKDHB and BCKDHA) | -
2-methylacyl-coa dehydrogenase, 2-Methylprop-2-enoyl-CoA forming | Flavin adenine dinucleotide oxidized + Isobutyryl-CoA => Flavin adenine dinucleotide reduced + 2-Methylprop-2-enoyl-CoA | mitochondrion | 1.3.8, 1.3.99.3 | (ACADM) or (ACAD8) | -
Enoyl-coa hydratase, 3-Hydroxyisobutyryl-CoA forming | H2O + 2-Methylprop-2-enoyl-CoA <=> (S)-3-Hydroxyisobutyryl-CoA | mitochondrion | 4.2.1.17 | (ECHS1) or (HADHA) and (HADHB) | -
3-hydroxyisobutyryl-CoA hydrolase, mitochondrial | H2O + (S)-3-Hydroxyisobutyryl-CoA => proton + Coenzyme A + 3-hydroxy-2-methylpropanoate | mitochondrion | 3.1.2.4 | - | -
3-hydroxyisobutyrate dehydrogenase, mitochondrial | Nicotinamide adenine dinucleotide + 3-hydroxy-2-methylpropanoate <=> proton + Nicotinamide adenine dinucleotide - reduced + 2-methyl-3-oxopropanoate | mitochondrion | 1.1.1.31 | HIBADH | -
Methylmalonate-semialdehyde dehydrogenase | Coenzyme A + Nicotinamide adenine dinucleotide + 2-methyl-3-oxopropanoate => Nicotinamide adenine dinucleotide - reduced + CO2 + Propanoyl-CoA | mitochondrion | 1.2.1.27 | ALDH6A1 | -
Malonate-semialdehyde dehydrogenase (acetylating), mitochondrial | Coenzyme A + Nicotinamide adenine dinucleotide + 2-methyl-3-oxopropanoate => proton + Nicotinamide adenine dinucleotide - reduced + (R)-methylmalonyl-CoA(5-) | mitochondrion | 1.2.1.18 | - | -
Methylmalonyl-CoA mutase | (R)-methylmalonyl-CoA(5-) <=> Succinyl-CoA | mitochondrion | 5.4.99.2 | MMUT | -
3-oxoacid CoA-transferase | Acetoacetate + Succinyl-CoA <=> Acetoacetyl-CoA + Succinate | mitochondrion | 2.8.3.5 | (OXCT1) or (OXCT2) | -

Genes: ABAT, ACAT1, ACADSB, ACADM, IVD, ACAD8, ECHS1, HADHA, HADHB, HSD17B10, HIBADH, BCAT1, BCAT2, MCCC1, MCCC2, AUH, MLYCD, MCEE, MMUT, ALDH6A1, OXCT1, OXCT2, DBT, BCKDHB, BCKDHA, DLD, PCCB, PCCA

Subsystem: Valine, Leucine, and Isoleucine Metabolism